Pathway: Sulfur relay system - Synechococcus sp. RCC307
KEGG pathway syr04122
Organism: Synechococcus sp. RCC307 (Prokaryotes > Bacteria > Cyanobacteriota > Synechococcus)
Genes are placed on KEGG's reference pathway by orthology. The organism may not use every step.
Class: Genetic Information Processing > Folding, sorting and degradation

[Interactions and regulation (reference wiring, genes placed by orthology)]
Key: -> activation, -| inhibition, => induced expression, =| repressed expression, --- binding, -+- dissociation, ..> indirect effect, -/- lost interaction, ... state change.
moaD/SynRCC307_1490 [moaD] --- moeB
moaD/SynRCC307_1490 [moaD] -> moaE
nifS -> moeB

[Genes]
nifS (SynRCC307_1191): Cysteine desulfurase [K04487; EC 2.8.1.7]
nifS (SynRCC307_2259): Cysteine desulfurase [K04487; EC 2.8.1.7]
trmU (SynRCC307_1702): tRNA (5-methylaminomethyl-2-thiouridylate)-methyltransferase [K00566; EC 2.8.1.13]
moaE (SynRCC307_2498): Molybdopterin converting factor subunit 2 [K03635; EC 2.8.1.12]
moaA (SynRCC307_2492): Molybdenum cofactor biosynthesis protein [K03639; EC 4.1.99.22]
SynRCC307_1490: Hypothetical protein [K03636]
moaD (SynRCC307_2497): Molybdopterin converting factor subunit 1 [K03636]
moeB (SynRCC307_2102): Molybdopterin biosynthesis protein [K21147; EC 2.7.7.80, 2.7.7.-, 2.8.1.11, 2.8.1.-]
moaC (SynRCC307_2500): Molybdenum cofactor biosynthesis protein C [K03637; EC 4.6.1.17]
moaB (SynRCC307_2496): Molybdenum cofactor biosynthesis protein B [K03638; EC 2.7.7.75]
thiS (SynRCC307_1736): Sulfur transfer protein involved in thiamine biosynthesis [K03154]
